One subsystem of Path2Models BMID000000141101, a genome-scale metabolic model of Streptococcus pyogenes serotype M6 (strain ATCC BAA-946 / MGAS10394): 3 reactions and 6 genes.
The model assigns no subsystems; reactions are grouped by the KEGG pathway of their KEGG reaction, so a group may be only a fragment of its pathway. Arrows are two-way because the pipeline did not curate directions.

reaction | equation | compartment | EC | gene rule | PMID
acetyl-CoA:phosphate acetyltransferase | CoA + acetyl phosphate(2-) ⇌ acetyl-CoA(4-) + phosphate | intracellular | 2.3.1.8 | M6_Spy0848 or MetaCyc_GHNO_908_MONOMER | -
ATP:acetate phosphotransferase | acetyl phosphate(2-) + ADP ⇌ acetate + ATP | intracellular | 2.7.2.1, 2.7.2.15 | M6_Spy0142 or MetaCyc_GHNO_1379_MONOMER or MetaCyc_GHNO_192_MONOMER | -
L-Alanine:NAD+ oxidoreductase (deaminating) | H2O + L-alanine zwitterion + NAD(+) ⇌ H(+) + NADH(2-) + NH4(+) + pyruvate | intracellular | 1.4.1.1 | M6_Spy1506 | -

Genes: M6_Spy0848, MetaCyc_GHNO_908_MONOMER, M6_Spy0142, MetaCyc_GHNO_1379_MONOMER, MetaCyc_GHNO_192_MONOMER, M6_Spy1506

Subsystem: Taurine and hypotaurine metabolism